One subsystem of Path2Models BMID000000141623, a genome-scale metabolic model of Halorubrum lacusprofundi (strain ATCC 49239 / DSM 5036 / JCM 8891 / ACAM 34): 2 reactions and 5 genes.
The model assigns no subsystems; reactions are grouped by the KEGG pathway of their KEGG reaction, so a group may be only a fragment of its pathway. Arrows are two-way because the pipeline did not curate directions.

reaction | equation | compartment | EC | gene rule | PMID
L-tyrosine:2-oxoglutarate aminotransferase | 2-oxoglutarate + L-tyrosine zwitterion <-> 3-(4-hydroxyphenyl)pyruvate + L-glutamate | intracellular | 2.6.1.1, 2.6.1.5, 2.6.1.57, 2.6.1.9 | HLAC_RS04120 or HLAC_RS06915 or hisC | -
Prephenate:NAD+ oxidoreductase(decarboxylating) | prephenate + NAD(+) <-> NADH(2-) + CO(2) + 3-(4-hydroxyphenyl)pyruvate | intracellular | 1.3.1.12, 1.3.1.43, 1.3.1.52 | HLAC_RS08835 or MetaCyc_GIWW_1821_MONOMER | -

Subsystem: Novobiocin biosynthesis